A KEGG organism pathway
Organism: Streptococcus mutans LJ23 (serotype k) (Prokaryotes > Bacteria > Bacilli > Streptococcus)
Projected from a reference pathway through KEGG orthologs, so not all of it need apply to this organism.

Genes
  trcF (SMULJ23_0006): putative transcription-repair coupling factor [K03723; EC 5.6.2.4]
  uvrA (SMULJ23_0308): excinuclease ABC subunit A [K03701]
  uvrB (SMULJ23_1204): excinuclease ABC subunit B [K03702]
  uvrC (SMULJ23_0811): excinuclease ABC subunit C [K03703]
  pcrA (SMULJ23_0869): ATP-dependent DNA helicase [K03657; EC 5.6.2.4]
  polI (SMULJ23_1670): DNA polymerase I [K02335; EC 2.7.7.7]
  ligA (SMULJ23_0578): NAD-dependent DNA ligase LigA [K01972; EC 6.5.1.2]

Name of this pathway: Nucleotide excision repair - Streptococcus mutans LJ23 (serotype k)
KEGG pathway smj03420
Class: Genetic Information Processing > Replication and repair
